One subsystem of eco_Lim_v7 (matthewmoore1/Limonene-Project), a genome-scale metabolic model of Escherichia coli str. K-12 substr. MG1655: 48 reactions and 94 genes.
The model file names no subsystems; reactions are grouped by the subsystem or pathway that their identifiers have in BiGG, VMH, KEGG or MetaCyc, so a group may be only a fragment of its pathway.

1. ATP synthase (four protons for one ATP) (periplasm), EC 3.6.3.14
   ADP [cytoplasm] + 4 H+ [periplasm] + Phosphate [cytoplasm] <=> ATP [cytoplasm] + H2O [cytoplasm] + 3 H+ [cytoplasm]
   Genes: ((atpF [b3736] and atpE [b3737] and atpB [b3738]) and (atpC [b3731] and atpD [b3732] and atpG [b3733] and atpA [b3734] and atpH [b3735]) and atpI [b3739]) or ((atpF [b3736] and atpE [b3737] and atpB [b3738]) and (atpC [b3731] and atpD [b3732] and atpG [b3733] and atpA [b3734] and atpH [b3735]))

2. gamma-butyrobetainyl-CoA: carnitine CoA transferase, EC 2.8.3.21
   gamma-butyrobetainyl-CoA + L-Carnitine <=> L-Carnitinyl-CoA + gamma-butyrobetaine  (cytoplasm)
   Genes: caiB [b0038]

3. carnitine-CoA racemase, EC 5.1.1
   L-Carnitinyl-CoA <=> D-carnitinyl-CoA  (cytoplasm)
   Genes: caiD [b0036]

4. crotonobetainyl-CoA: carnitine CoA transferase, EC 2.8.3.21
   L-Carnitine + crotonobetainyl-CoA <=> L-Carnitinyl-CoA + crotonobetaine  (cytoplasm)
   Genes: caiB [b0038]

5. Carnityl-CoA dehydratse, EC 4.2.1.149
   L-Carnitinyl-CoA <=> crotonobetainyl-CoA + H2O  (cytoplasm)
   Genes: caiD [b0036]

6. Crotonobetaine-CoA Ligase
   ATP + CoA + crotonobetaine => ADP + crotonobetainyl-CoA + Phosphate  (cytoplasm)
   Genes: caiC [b0037]

7. Carnitine-CoA Ligase
   ATP + CoA + L-Carnitine => ADP + L-Carnitinyl-CoA + Phosphate  (cytoplasm)
   Genes: caiC [b0037]

8. D-Carnitine-CoA Ligase
   ATP + CoA + D-Carnitine => ADP + D-carnitinyl-CoA + Phosphate  (cytoplasm)
   Genes: caiC [b0037]

9. cytochrome oxidase bd (ubiquinol-8: 2 protons) (periplasm)
   2 H+ [cytoplasm] + 0.5 O2 [cytoplasm] + Ubiquinol-8 [cytoplasm] => H2O [cytoplasm] + 2 H+ [periplasm] + Ubiquinone-8 [cytoplasm]
   Genes: (appC [b0978] and appB [b0979]) or (cydA [b0733] and cydB [b0734])

10. cytochrome oxidase bo3 (ubiquinol-8: 4 protons) (periplasm)
   4 H+ [cytoplasm] + 0.5 O2 [cytoplasm] + Ubiquinol-8 [cytoplasm] => H2O [cytoplasm] + 4 H+ [periplasm] + Ubiquinone-8 [cytoplasm]
   Genes: cyoD [b0429] and cyoC [b0430] and cyoB [b0431] and cyoA [b0432]

11. formate dehydrogenase (quinone-8) (periplasm)
   Formate [periplasm] + 2 H+ [cytoplasm] + Ubiquinone-8 [cytoplasm] => CO2 [periplasm] + H+ [periplasm] + Ubiquinol-8 [cytoplasm]
   Genes: (fdoI [b3892] and fdoH [b3893] and fdoG [b3894]) or (fdnG [b1474] and fdnH [b1475] and fdnI [b1476])

12. glycerol-3-phosphate dehydrogenase (ubiquinone-8)
   Glycerol 3-phosphate + Ubiquinone-8 => Dihydroxyacetone phosphate + Ubiquinol-8  (cytoplasm)
   Genes: (glpA [b2241] and glpB [b2242] and glpC [b2243]) or glpD [b3426]

13. Glucose dehydrogenase (ubiquinone-8 as acceptor) (periplasm)
   D-Glucose [periplasm] + H2O [periplasm] + Ubiquinone-8 [cytoplasm] => D-Gluconate [periplasm] + H+ [periplasm] + Ubiquinol-8 [cytoplasm]
   Genes: gcd [b0124] or yliI [b0837]

14. hydrogenase (ubiquinone-8: 2 protons) (periplasm)
   H2 [cytoplasm] + 2 H+ [cytoplasm] + Ubiquinone-8 [cytoplasm] => 2 H+ [periplasm] + Ubiquinol-8 [cytoplasm]
   Genes: (hyaA [b0972] and hyaB [b0973] and hyaC [b0974]) or (hybC [b2994] and hybB [b2995] and hybA [b2996] and hybO [b2997]) or (hycG [b2719] and hycF [b2720] and hycE [b2721] and hycD [b2722] and hycC [b2723] and hycB [b2724])

15. D-lactate dehydrogenase
   D-Lactate + Ubiquinone-8 => Pyruvate + Ubiquinol-8  (cytoplasm)
   Genes: dld [b2133]

16. pyruvate oxidase
   H2O + Pyruvate + Ubiquinone-8 => Acetate + CO2 + Ubiquinol-8  (cytoplasm)
   Genes: poxB [b0871]

17. NADH dehydrogenase (ubiquinone-8 & 3 protons) (periplasm), EC 1.6.5.3
   4 H+ [cytoplasm] + NADH [cytoplasm] + Ubiquinone-8 [cytoplasm] => 3 H+ [periplasm] + NAD+ [cytoplasm] + Ubiquinol-8 [cytoplasm]
   Genes: nuoN [b2276] and nuoM [b2277] and nuoL [b2278] and nuoK [b2279] and nuoJ [b2280] and nuoI [b2281] and nuoH [b2282] and nuoG [b2283] and nuoF [b2284] and nuoE [b2285] and nuoC [b2286] and nuoB [b2287] and nuoA [b2288]

18. NADH dehydrogenase (ubiquinone-8 )
   H+ + NADH + Ubiquinone-8 => NAD+ + Ubiquinol-8  (cytoplasm)
   Genes: ndh [b1109]

19. NADPH Quinone Reductase (Ubiquinone-8)
   H+ + NADPH + Ubiquinone-8 => NADP+ + Ubiquinol-8  (cytoplasm)
   Genes: mdaB [b3028]

20. NAD transhydrogenase, EC 1.6.1.1, 1.6.1.2, 1.6.1.3
   NAD+ + NADPH => NADH + NADP+  (cytoplasm)
   Genes: sthA [b3962] or (pntB [b1602] and pntA [b1603])

21. Nitrate reductase (Ubiquinol-8) (periplasm)
   2 H+ [cytoplasm] + Nitrate [cytoplasm] + Ubiquinol-8 [cytoplasm] => H2O [cytoplasm] + 2 H+ [periplasm] + Nitrite [cytoplasm] + Ubiquinone-8 [cytoplasm]
   Genes: (narV [b1465] and narW [b1466] and narY [b1467] and narZ [b1468]) or (narG [b1224] and narH [b1225] and narJ [b1226] and narI [b1227])

22. nitrite Reductase (NADH), EC 1.7.1.15, 1.7.1.4
   5 H+ + 3 NADH + Nitrite => 2 H2O + 3 NAD+ + Ammonium  (cytoplasm)
   Genes: nirB [b3365] and nirD [b3366]

23. quinol monooxygenase (Ubiquinol-8)
   2 O2 + Ubiquinol-8 => 2 H+ + 2 Superoxide anion + Ubiquinone-8  (cytoplasm)
   Genes: ygiN [b3029]

24. succinate dehydrogenase (irreversible)
   Ubiquinone-8 + Succinate => Fumarate + Ubiquinol-8  (cytoplasm)
   Genes: sdhC [b0721] and sdhD [b0722] and sdhA [b0723] and sdhB [b0724]

25. NAD(P) transhydrogenase (periplasm), EC 1.6.1.1
   2 H+ [periplasm] + NADH [cytoplasm] + NADP+ [cytoplasm] => 2 H+ [cytoplasm] + NAD+ [cytoplasm] + NADPH [cytoplasm]
   Genes: pntB [b1602] and pntA [b1603]

26. thioredoxin reductase (NADPH), EC 1.6.4.5, 1.8.1.9
   H+ + NADPH + Oxidized thioredoxin => NADP+ + Reduced thioredoxin  (cytoplasm)
   Genes: (trxA [b3781] and trxB [b0888]) or (trxB [b0888] and trxC [b2582])

27. cytochrome oxidase bd (menaquinol-8: 2 protons) (periplasm)
   2 H+ [cytoplasm] + Menaquinol 8 [cytoplasm] + 0.5 O2 [cytoplasm] => H2O [cytoplasm] + 2 H+ [periplasm] + Menaquinone 8 [cytoplasm]
   Genes: appC [b0978] and appB [b0979]

28. Formate Dehydrogenase (menaquinone-8) (periplasm)
   Formate [periplasm] + 2 H+ [cytoplasm] + Menaquinone 8 [cytoplasm] => CO2 [periplasm] + H+ [periplasm] + Menaquinol 8 [cytoplasm]
   Genes: (fdnG [b1474] and fdnH [b1475] and fdnI [b1476]) or (fdoI [b3892] and fdoH [b3893] and fdoG [b3894])

29. Dimethyl sulfoxide reductase (Menaquinol 8)
   Dimethyl sulfoxide + Menaquinol 8 => Dimethyl sulfide + H2O + Menaquinone 8  (cytoplasm)
   Genes: (ynfE [b1587] and ynfF [b1588] and ynfG [b1589] and ynfH [b1590]) or (dmsA [b0894] and dmsB [b0895] and dmsC [b0896])

30. glycerol-3-phosphate dehydrogenase (menaquinone-8)
   Glycerol 3-phosphate + Menaquinone 8 => Dihydroxyacetone phosphate + Menaquinol 8  (cytoplasm)
   Genes: glpA [b2241] and glpB [b2242] and glpC [b2243]

31. Dimethyl sulfoxide reductase (Menaquinol 8) (periplasm)
   Dimethyl sulfoxide [periplasm] + Menaquinol 8 [cytoplasm] => Dimethyl sulfide [periplasm] + H2O [periplasm] + Menaquinone 8 [cytoplasm]
   Genes: torZ [b1872] and torY [b1873]

32. Hydrogenase (menaquinone8: 2 protons) (periplasm)
   H2 [cytoplasm] + 2 H+ [cytoplasm] + Menaquinone 8 [cytoplasm] => 2 H+ [periplasm] + Menaquinol 8 [cytoplasm]
   Genes: (hyaA [b0972] and hyaB [b0973] and hyaC [b0974]) or (hybC [b2994] and hybB [b2995] and hybA [b2996] and hybO [b2997])

33. Nitrate reductase (Menaquinol-8) (periplasm)
   2 H+ [cytoplasm] + Menaquinol 8 [cytoplasm] + Nitrate [cytoplasm] => H2O [cytoplasm] + 2 H+ [periplasm] + Menaquinone 8 [cytoplasm] + Nitrite [cytoplasm]
   Genes: (narV [b1465] and narW [b1466] and narY [b1467] and narZ [b1468]) or (narG [b1224] and narH [b1225] and narJ [b1226] and narI [b1227])

34. NADH dehydrogenase (menaquinone-8 & 0 protons)
   H+ + Menaquinone 8 + NADH => Menaquinol 8 + NAD+  (cytoplasm)
   Genes: ndh [b1109]

35. quinol monooxygenase (menaquinol 8)
   Menaquinol 8 + 2 O2 => 2 H+ + Menaquinone 8 + 2 Superoxide anion  (cytoplasm)
   Genes: ygiN [b3029]

36. NADH dehydrogenase (menaquinone-8 & 3 protons) (periplasm), EC 1.6.5.3
   4 H+ [cytoplasm] + Menaquinone 8 [cytoplasm] + NADH [cytoplasm] => 3 H+ [periplasm] + Menaquinol 8 [cytoplasm] + NAD+ [cytoplasm]
   Genes: nuoN [b2276] and nuoM [b2277] and nuoL [b2278] and nuoK [b2279] and nuoJ [b2280] and nuoI [b2281] and nuoH [b2282] and nuoG [b2283] and nuoF [b2284] and nuoE [b2285] and nuoC [b2286] and nuoB [b2287] and nuoA [b2288]

37. Trimethylamine N-oxide reductase (menaquinol 8)
   H+ + Menaquinol 8 + Trimethylamine N-oxide => H2O + Menaquinone 8 + trimethylamine  (cytoplasm)
   Genes: (dmsA [b0894] and dmsB [b0895] and dmsC [b0896]) or (ynfE [b1587] and ynfF [b1588] and ynfG [b1589] and ynfH [b1590])

38. NADPH Quinone Reductase (Menaquinone-8)
   H+ + Menaquinone 8 + NADPH => Menaquinol 8 + NADP+  (cytoplasm)
   Genes: mdaB [b3028]

39. Trimethylamine N-oxide reductase (menaquinol 8) (periplasm)
   H+ [periplasm] + Menaquinol 8 [cytoplasm] + Trimethylamine N-oxide [periplasm] => H2O [periplasm] + Menaquinone 8 [cytoplasm] + trimethylamine [periplasm]
   Genes: (torC [b0996] and torA [b0997]) or (torZ [b1872] and torY [b1873])

40. Dimethyl sulfoxide reductase (Demethylmenaquinol 8)
   2-Demethylmenaquinol 8 + Dimethyl sulfoxide => 2-Demethylmenaquinone 8 + Dimethyl sulfide + H2O  (cytoplasm)
   Genes: dmsA [b0894] and dmsB [b0895] and dmsC [b0896]

41. glycerol-3-phosphate dehydrogenase (demethylmenaquinone-8), EC 1.1.99.5
   2-Demethylmenaquinone 8 + Glycerol 3-phosphate => 2-Demethylmenaquinol 8 + Dihydroxyacetone phosphate  (cytoplasm)
   Genes: glpA [b2241] and glpB [b2242] and glpC [b2243]

42. Dimethyl sulfoxide reductase (Demethylmenaquinol 8) (periplasm)
   2-Demethylmenaquinol 8 [cytoplasm] + Dimethyl sulfoxide [periplasm] => 2-Demethylmenaquinone 8 [cytoplasm] + Dimethyl sulfide [periplasm] + H2O [periplasm]
   Genes: torZ [b1872] and torY [b1873]

43. Hydrogenase (Demethylmenaquinone-8: 2 protons) (periplasm), EC 1.18.99.1
   2-Demethylmenaquinone 8 [cytoplasm] + H2 [cytoplasm] + 2 H+ [cytoplasm] => 2-Demethylmenaquinol 8 [cytoplasm] + 2 H+ [periplasm]
   Genes: (hyaA [b0972] and hyaB [b0973] and hyaC [b0974]) or (hybC [b2994] and hybB [b2995] and hybA [b2996] and hybO [b2997])

44. Trimethylamine N-oxide reductase (demethylmenaquinol 8)
   2-Demethylmenaquinol 8 + H+ + Trimethylamine N-oxide => 2-Demethylmenaquinone 8 + H2O + trimethylamine  (cytoplasm)
   Genes: dmsA [b0894] and dmsB [b0895] and dmsC [b0896]

45. NADH dehydrogenase (demethylmenaquinone-8 & 3 protons) (periplasm), EC 1.6.5.3
   2-Demethylmenaquinone 8 [cytoplasm] + 4 H+ [cytoplasm] + NADH [cytoplasm] => 2-Demethylmenaquinol 8 [cytoplasm] + 3 H+ [periplasm] + NAD+ [cytoplasm]
   Genes: nuoN [b2276] and nuoM [b2277] and nuoL [b2278] and nuoK [b2279] and nuoJ [b2280] and nuoI [b2281] and nuoH [b2282] and nuoG [b2283] and nuoF [b2284] and nuoE [b2285] and nuoC [b2286] and nuoB [b2287] and nuoA [b2288]

46. Trimethylamine N-oxide reductase (demethylmenaquinol 8) (periplasm)
   2-Demethylmenaquinol 8 [cytoplasm] + H+ [periplasm] + Trimethylamine N-oxide [periplasm] => 2-Demethylmenaquinone 8 [cytoplasm] + H2O [periplasm] + trimethylamine [periplasm]
   Genes: (torC [b0996] and torA [b0997]) or (torZ [b1872] and torY [b1873])

47. NADH dehydrogenase (demethylmenaquinone-8 & 0 protons)
   2-Demethylmenaquinone 8 + H+ + NADH => 2-Demethylmenaquinol 8 + NAD+  (cytoplasm)
   Genes: ndh [b1109]

48. NADPH Quinone Reductase (2-Demethylmenaquinone-8)
   2-Demethylmenaquinone 8 + H+ + NADPH => 2-Demethylmenaquinol 8 + NADP+  (cytoplasm)
   Genes: mdaB [b3028]

Subsystem: Oxidative Phosphorylation